One subsystem of bin79.mdl (vicru93/Community-scale-metabolic-modelling-in-AD), a genome-scale metabolic model of an organism or community that the file does not name: 62 reactions and 53 genes.
The model file names no subsystems; reactions are grouped by the subsystem or pathway that their identifiers have in BiGG, VMH, KEGG or MetaCyc, so a group may be only a fragment of its pathway.

1. ATP:CMP phosphotransferase, EC 2.7.4.14, 2.7.4.25
   ATP + CMP + H+ <=> ADP + CDP  (cytosol)
   Genes: bin79.fa_assembly.RAST.CDS.1235_mRNA and bin79.fa_assembly.RAST.CDS.1235

2. ATP:CDP phosphotransferase, EC 2.7.4.6
   ATP + CDP <=> ADP + CTP  (cytosol)
   Genes: bin79.fa_assembly.RAST.CDS.696 and bin79.fa_assembly.RAST.CDS.696_mRNA

3. 2'-Deoxyuridine 5'-triphosphate:oxydized-thioredoxin 2'-oxidoreductase, EC 1.17.4.2
   CTP + trdrd => H2O + dCTP + trdox  (cytosol)
   Genes: bin79.fa_assembly.RAST.CDS.1602 and bin79.fa_assembly.RAST.CDS.1602_mRNA

4. ATP:dCDP phosphotransferase, EC 2.7.4.6
   ATP + dCDP <=> ADP + dCTP  (cytosol)
   Genes: bin79.fa_assembly.RAST.CDS.696 and bin79.fa_assembly.RAST.CDS.696_mRNA

5. dCTP:cytidine 5'-phosphotransferase, EC 2.7.1.48
   dCTP + Cytidine <=> CMP + H+ + dCDP  (cytosol)
   Genes: (bin79.fa_assembly.RAST.CDS.1208 and bin79.fa_assembly.RAST.CDS.1208_mRNA) or (bin79.fa_assembly.RAST.CDS.1025_mRNA and bin79.fa_assembly.RAST.CDS.1025)

6. ATP:dCMP phosphotransferase, EC 2.7.4.14, 2.7.4.25
   ATP + H+ + dCMP <=> ADP + dCDP  (cytosol)
   Genes: bin79.fa_assembly.RAST.CDS.1235_mRNA and bin79.fa_assembly.RAST.CDS.1235

7. dCTP:uridine 5'-phosphotransferase, EC 2.7.1.48
   Uridine + dCTP <=> H+ + UMP + dCDP  (cytosol)
   Genes: (bin79.fa_assembly.RAST.CDS.1208 and bin79.fa_assembly.RAST.CDS.1208_mRNA) or (bin79.fa_assembly.RAST.CDS.1025_mRNA and bin79.fa_assembly.RAST.CDS.1025)

8. dATP:uridine 5'-phosphotransferase, EC 2.7.1.48
   dATP + Uridine <=> H+ + UMP + dADP  (cytosol)
   Genes: (bin79.fa_assembly.RAST.CDS.1208 and bin79.fa_assembly.RAST.CDS.1208_mRNA) or (bin79.fa_assembly.RAST.CDS.1025_mRNA and bin79.fa_assembly.RAST.CDS.1025)

9. Uridine 5'-monophosphate phosphohydrolase, EC 3.1.3.5
   H2O + UMP => Phosphate + Uridine  (cytosol)
   Genes: (bin79.fa_assembly.RAST.CDS.958 and bin79.fa_assembly.RAST.CDS.977 and bin79.fa_assembly.RAST.CDS.958_mRNA and bin79.fa_assembly.RAST.CDS.977_mRNA) or (bin79.fa_assembly.RAST.CDS.1441 and bin79.fa_assembly.RAST.CDS.1406 and bin79.fa_assembly.RAST.CDS.1406_mRNA and bin79.fa_assembly.RAST.CDS.1441_mRNA)

10. dTTP:uridine 5'-phosphotransferase, EC 2.7.1.48
   Uridine + TTP => H+ + UMP + dTDP  (cytosol)
   Genes: (bin79.fa_assembly.RAST.CDS.1208 and bin79.fa_assembly.RAST.CDS.1208_mRNA) or (bin79.fa_assembly.RAST.CDS.1025_mRNA and bin79.fa_assembly.RAST.CDS.1025)

11. dGTP:uridine 5'-phosphotransferase, EC 2.7.1.48
   dGTP + Uridine <=> H+ + UMP + dGDP  (cytosol)
   Genes: (bin79.fa_assembly.RAST.CDS.1208 and bin79.fa_assembly.RAST.CDS.1208_mRNA) or (bin79.fa_assembly.RAST.CDS.1025_mRNA and bin79.fa_assembly.RAST.CDS.1025)

12. ATP:UMP phosphotransferase, EC 2.7.4.14, 2.7.4.22, 2.7.4.4
   ATP + H+ + UMP <=> ADP + UDP  (cytosol)
   Genes: bin79.fa_assembly.RAST.CDS.1673

13. dUTP:uridine 5'-phosphotransferase, EC 2.7.1.48
   Uridine + dUTP <=> H+ + UMP + dUDP  (cytosol)
   Genes: (bin79.fa_assembly.RAST.CDS.1208 and bin79.fa_assembly.RAST.CDS.1208_mRNA) or (bin79.fa_assembly.RAST.CDS.1025_mRNA and bin79.fa_assembly.RAST.CDS.1025)

14. ITP:uridine 5'-phosphotransferase, EC 2.7.1.48
   ITP + Uridine <=> H+ + IDP + UMP  (cytosol)
   Genes: bin79.fa_assembly.RAST.CDS.1208 and bin79.fa_assembly.RAST.CDS.1208_mRNA

15. ITP:cytidine 5'-phosphotransferase, EC 2.7.1.48
   ITP + Cytidine <=> CMP + H+ + IDP  (cytosol)
   Genes: bin79.fa_assembly.RAST.CDS.1208 and bin79.fa_assembly.RAST.CDS.1208_mRNA

16. dUTP:cytidine 5'-phosphotransferase, EC 2.7.1.48
   dUTP + Cytidine <=> CMP + H+ + dUDP  (cytosol)
   Genes: (bin79.fa_assembly.RAST.CDS.1208 and bin79.fa_assembly.RAST.CDS.1208_mRNA) or (bin79.fa_assembly.RAST.CDS.1025_mRNA and bin79.fa_assembly.RAST.CDS.1025)

17. ATP:dUDP phosphotransferase, EC 2.7.4.6
   ATP + dUDP <=> ADP + dUTP  (cytosol)
   Genes: bin79.fa_assembly.RAST.CDS.696 and bin79.fa_assembly.RAST.CDS.696_mRNA

18. ATP:dUMP phosphotransferase, EC 2.7.4.9, 2.7.4.4
   ATP + H+ + dUMP <=> ADP + dUDP  (cytosol)
   Genes: bin79.fa_assembly.RAST.CDS.472 and bin79.fa_assembly.RAST.CDS.1486_mRNA and bin79.fa_assembly.RAST.CDS.472_mRNA and bin79.fa_assembly.RAST.CDS.473 and bin79.fa_assembly.RAST.CDS.1486 and bin79.fa_assembly.RAST.CDS.473_mRNA

19. dGTP:cytidine 5'-phosphotransferase, EC 2.7.1.48
   dGTP + Cytidine <=> CMP + H+ + dGDP  (cytosol)
   Genes: (bin79.fa_assembly.RAST.CDS.1208 and bin79.fa_assembly.RAST.CDS.1208_mRNA) or (bin79.fa_assembly.RAST.CDS.1025_mRNA and bin79.fa_assembly.RAST.CDS.1025)

20. ATP:dTDP phosphotransferase, EC 2.7.4.6
   ATP + dTDP <=> ADP + TTP  (cytosol)
   Genes: bin79.fa_assembly.RAST.CDS.696 and bin79.fa_assembly.RAST.CDS.696_mRNA

21. dTTP:cytidine 5'-phosphotransferase, EC 2.7.1.48
   TTP + Cytidine => CMP + H+ + dTDP  (cytosol)
   Genes: (bin79.fa_assembly.RAST.CDS.1208 and bin79.fa_assembly.RAST.CDS.1208_mRNA) or (bin79.fa_assembly.RAST.CDS.1025_mRNA and bin79.fa_assembly.RAST.CDS.1025)

22. ATP:dTMP phosphotransferase, EC 2.7.4.9, 2.7.4.13, 2.7.4.12
   ATP + H+ + dTMP <=> ADP + dTDP  (cytosol)
   Genes: bin79.fa_assembly.RAST.CDS.472 and bin79.fa_assembly.RAST.CDS.1486_mRNA and bin79.fa_assembly.RAST.CDS.472_mRNA and bin79.fa_assembly.RAST.CDS.473 and bin79.fa_assembly.RAST.CDS.1486 and bin79.fa_assembly.RAST.CDS.473_mRNA

23. UTP:uridine 5'-phosphotransferase, EC 2.7.1.48
   UTP + Uridine => UDP + H+ + UMP  (cytosol)
   Genes: (bin79.fa_assembly.RAST.CDS.1208 and bin79.fa_assembly.RAST.CDS.1208_mRNA) or (bin79.fa_assembly.RAST.CDS.1025_mRNA and bin79.fa_assembly.RAST.CDS.1025)

24. Uridine ribohydrolase, EC 3.2.2.8, 3.2.2.3
   H2O + Uridine <=> Uracil + D-Ribose  (cytosol)
   Genes: bin79.fa_assembly.RAST.CDS.1619_mRNA and bin79.fa_assembly.RAST.CDS.1619

25. uracil hydro-lyase (adding D-ribose 5-phosphate;pseudouridine-5'-phosphate-forming), EC 3.2.-.-, 4.2.1.70
   Uracil + ribose-5-phosphate => H2O + Pseudouridine 5'-phosphate  (cytosol)
   Genes: bin79.fa_assembly.RAST.CDS.987 and bin79.fa_assembly.RAST.CDS.987_mRNA

26. UMP:diphosphate phospho-alpha-D-ribosyltransferase, EC 2.4.2.9
   Uracil + PRPP => PPi + H+ + UMP  (cytosol)
   Genes: bin79.fa_assembly.RAST.CDS.1111 and bin79.fa_assembly.RAST.CDS.1111_mRNA

27. Uridine:phosphate alpha-D-ribosyltransferase, EC 2.4.2.3, 2.4.2.2
   Phosphate + Uridine <=> Uracil + Ribose 1-phosphate  (cytosol)
   Genes: (bin79.fa_assembly.RAST.CDS.798_mRNA and bin79.fa_assembly.RAST.CDS.798) or (bin79.fa_assembly.RAST.CDS.1894_mRNA and bin79.fa_assembly.RAST.CDS.1894)

28. deoxyuridine:orthophosphate 2-deoxy-D-ribosyltransferase, EC 2.4.2.3, 2.4.2.23, 2.4.2.4, 2.4.2.1
   Phosphate + Deoxyuridine <=> Uracil + deoxyribose-1-phosphate  (cytosol)
   Genes: (bin79.fa_assembly.RAST.CDS.1116_mRNA and bin79.fa_assembly.RAST.CDS.1116) or (bin79.fa_assembly.RAST.CDS.798_mRNA and bin79.fa_assembly.RAST.CDS.798)

29. thymidine:phosphate deoxy-alpha-D-ribosyltransferase, EC 2.4.2.4, 2.4.2.2
   Phosphate + Thymidine <=> Thymine + deoxyribose-1-phosphate  (cytosol)
   Genes: bin79.fa_assembly.RAST.CDS.798_mRNA and bin79.fa_assembly.RAST.CDS.798

30. Cytidine:orthophosphate alpha-D-ribosyltransferase, EC 2.4.2.2
   Phosphate + Cytidine <=> Cytosine + Ribose 1-phosphate  (cytosol)
   Genes: bin79.fa_assembly.RAST.CDS.798_mRNA and bin79.fa_assembly.RAST.CDS.798

31. Cytidine ribohydrolase, EC 3.2.2.8, 3.2.2.3
   H2O + Cytidine <=> D-Ribose + Cytosine  (cytosol)
   Genes: bin79.fa_assembly.RAST.CDS.1619_mRNA and bin79.fa_assembly.RAST.CDS.1619

32. GTP:uridine 5'-phosphotransferase, EC 2.7.1.48
   GTP + Uridine => GDP + H+ + UMP  (cytosol)
   Genes: bin79.fa_assembly.RAST.CDS.1208 and bin79.fa_assembly.RAST.CDS.1208_mRNA

33. ATP:uridine 5'-phosphotransferase, EC 2.7.1.48
   ATP + Uridine => ADP + H+ + UMP  (cytosol)
   Genes: bin79.fa_assembly.RAST.CDS.1208 and bin79.fa_assembly.RAST.CDS.1208_mRNA

34. dATP:cytidine 5'-phosphotransferase, EC 2.7.1.48
   dATP + Cytidine <=> CMP + H+ + dADP  (cytosol)
   Genes: (bin79.fa_assembly.RAST.CDS.1208 and bin79.fa_assembly.RAST.CDS.1208_mRNA) or (bin79.fa_assembly.RAST.CDS.1025_mRNA and bin79.fa_assembly.RAST.CDS.1025)

35. NADPH:oxidized-thioredoxin oxidoreductase, EC 1.6.4.5, 1.8.1.9
   NADPH + H+ + trdox <=> NADP + trdrd  (cytosol)
   Genes: bin79.fa_assembly.RAST.CDS.663 and bin79.fa_assembly.RAST.CDS.663_mRNA and bin79.fa_assembly.RAST.CDS.854 and bin79.fa_assembly.RAST.CDS.854_mRNA

36. 2'-Deoxyuridine 5'-triphosphate:oxydized-thioredoxin 2'-oxidoreductase, EC 1.17.4.2
   UTP + trdrd => H2O + dUTP + trdox  (cytosol)
   Genes: bin79.fa_assembly.RAST.CDS.1602 and bin79.fa_assembly.RAST.CDS.1602_mRNA

37. CTP diphosphohydrolase (diphosphate-forming), EC 3.6.1.8, 3.6.1.65, 3.6.1.-
   H2O + CTP => PPi + CMP + 2 H+  (cytosol)
   Genes: bin79.fa_assembly.RAST.CDS.1395_mRNA and bin79.fa_assembly.RAST.CDS.1395

38. ATP:2'-deoxy-5-hydroxymethylcytidine-5'-diphosphate phosphotransferase, EC 2.7.4.6
   ATP + 2'-Deoxy-5-hydroxymethylcytidine-5'-diphosphate => ADP + 2'-Deoxy-5-hydroxymethylcytidine-5'-triphosphate  (cytosol)
   Genes: bin79.fa_assembly.RAST.CDS.696 and bin79.fa_assembly.RAST.CDS.696_mRNA

39. 2'-Deoxycytidine 5'-monophosphate phosphohydrolase, EC 3.1.3.-, 3.1.3.5
   H2O + dCMP => Phosphate + Deoxycytidine  (cytosol)
   Genes: (bin79.fa_assembly.RAST.CDS.958 and bin79.fa_assembly.RAST.CDS.977 and bin79.fa_assembly.RAST.CDS.958_mRNA and bin79.fa_assembly.RAST.CDS.977_mRNA) or (bin79.fa_assembly.RAST.CDS.1441 and bin79.fa_assembly.RAST.CDS.1406 and bin79.fa_assembly.RAST.CDS.1406_mRNA and bin79.fa_assembly.RAST.CDS.1441_mRNA)

40. Deoxycytidine aminohydrolase, EC 3.5.4.14, 3.5.4.5
   H2O + H+ + Deoxycytidine => NH3 + Deoxyuridine  (cytosol)
   Genes: bin79.fa_assembly.RAST.CDS.1103 and bin79.fa_assembly.RAST.CDS.1103_mRNA

41. ATP:deoxyuridine 5'-phosphotransferase, EC 2.7.1.21
   ATP + Deoxyuridine => ADP + H+ + dUMP  (cytosol)
   Genes: bin79.fa_assembly.RAST.CDS.707_mRNA and bin79.fa_assembly.RAST.CDS.707

42. 2'-Deoxyuridine 5'-monophosphate phosphohydrolase, EC 3.1.3.5
   H2O + dUMP => Phosphate + Deoxyuridine  (cytosol)
   Genes: (bin79.fa_assembly.RAST.CDS.958 and bin79.fa_assembly.RAST.CDS.977 and bin79.fa_assembly.RAST.CDS.958_mRNA and bin79.fa_assembly.RAST.CDS.977_mRNA) or (bin79.fa_assembly.RAST.CDS.1441 and bin79.fa_assembly.RAST.CDS.1406 and bin79.fa_assembly.RAST.CDS.1406_mRNA and bin79.fa_assembly.RAST.CDS.1441_mRNA)

43. RXN-8850, EC 2.1.1.148
   NADPH + H+ + 5-10-Methylenetetrahydrofolate + dUMP <=> NADP + Tetrahydrofolate + dTMP  (cytosol)
   Genes: bin79.fa_assembly.RAST.CDS.715 and bin79.fa_assembly.RAST.CDS.715_mRNA

44. Thymidylate 5'-phosphohydrolase, EC 3.1.3.35, 3.1.3.5
   H2O + dTMP => Phosphate + Thymidine  (cytosol)
   Genes: (bin79.fa_assembly.RAST.CDS.958 and bin79.fa_assembly.RAST.CDS.977 and bin79.fa_assembly.RAST.CDS.958_mRNA and bin79.fa_assembly.RAST.CDS.977_mRNA) or (bin79.fa_assembly.RAST.CDS.1441 and bin79.fa_assembly.RAST.CDS.1406 and bin79.fa_assembly.RAST.CDS.1406_mRNA and bin79.fa_assembly.RAST.CDS.1441_mRNA)

45. ATP:thymidine 5'-phosphotransferase, EC 2.7.1.21
   ATP + Thymidine => ADP + H+ + dTMP  (cytosol)
   Genes: bin79.fa_assembly.RAST.CDS.707_mRNA and bin79.fa_assembly.RAST.CDS.707

46. dCMP aminohydrolase, EC 3.5.4.12
   H2O + H+ + dCMP => NH3 + dUMP  (cytosol)
   Genes: bin79.fa_assembly.RAST.CDS.63

47. Cytidine-5'-monophosphate phosphohydrolase, EC 3.1.3.5, 3.1.3.91
   H2O + CMP => Phosphate + Cytidine  (cytosol)
   Genes: (bin79.fa_assembly.RAST.CDS.958 and bin79.fa_assembly.RAST.CDS.977 and bin79.fa_assembly.RAST.CDS.958_mRNA and bin79.fa_assembly.RAST.CDS.977_mRNA) or (bin79.fa_assembly.RAST.CDS.1441 and bin79.fa_assembly.RAST.CDS.1406 and bin79.fa_assembly.RAST.CDS.1406_mRNA and bin79.fa_assembly.RAST.CDS.1441_mRNA)

48. GTP:cytidine 5'-phosphotransferase, EC 2.7.1.-, 2.7.1.48
   GTP + Cytidine => GDP + CMP + H+  (cytosol)
   Genes: bin79.fa_assembly.RAST.CDS.1208 and bin79.fa_assembly.RAST.CDS.1208_mRNA

49. ATP:cytidine 5'-phosphotransferase, EC 2.7.1.-, 2.7.1.213, 2.7.1.48
   ATP + Cytidine => ADP + CMP + H+  (cytosol)
   Genes: bin79.fa_assembly.RAST.CDS.1208 and bin79.fa_assembly.RAST.CDS.1208_mRNA

50. UTP:cytidine 5'-phosphotransferase, EC 2.7.1.48
   UTP + Cytidine => UDP + CMP + H+  (cytosol)
   Genes: bin79.fa_assembly.RAST.CDS.1208 and bin79.fa_assembly.RAST.CDS.1208_mRNA

51. Cytidine aminohydrolase, EC 3.5.4.5
   H2O + H+ + Cytidine => NH3 + Uridine  (cytosol)
   Genes: bin79.fa_assembly.RAST.CDS.1103 and bin79.fa_assembly.RAST.CDS.1103_mRNA

52. 5,6-Dihydrouracil amidohydrolase, EC 3.5.2.2
   H2O + Hydrouracil => H+ + 3-Ureidopropanoate  (cytosol)
   Genes: bin79.fa_assembly.RAST.CDS.1200

53. 5,6-Dihydrothymine amidohydrolase, EC 3.5.2.2
   H2O + Dihydrothymine => H+ + 3-Ureidoisobutyrate  (cytosol)
   Genes: bin79.fa_assembly.RAST.CDS.1200

54. ATP:UDP phosphotransferase, EC 2.7.4.6
   ATP + UDP <=> ADP + UTP  (cytosol)
   Genes: bin79.fa_assembly.RAST.CDS.696 and bin79.fa_assembly.RAST.CDS.696_mRNA

55. Uridine triphosphate pyrophosphohydrolase, EC 3.6.1.19, 3.6.1.8
   H2O + UTP => PPi + 2 H+ + UMP  (cytosol)
   Genes: bin79.fa_assembly.RAST.CDS.1395_mRNA and bin79.fa_assembly.RAST.CDS.1395

56. UTP:L-glutamine amido-ligase (ADP-forming), EC 6.3.4.2
   H2O + ATP + L-Glutamine + UTP => ADP + Phosphate + L-Glutamate + CTP + 2 H+  (cytosol)
   Genes: bin79.fa_assembly.RAST.CDS.1431_mRNA and bin79.fa_assembly.RAST.CDS.1431

57. UTP:ammonia ligase(ADP-forming), EC 6.3.4.2
   ATP + NH3 + UTP => ADP + Phosphate + CTP + 2 H+  (cytosol)
   Genes: bin79.fa_assembly.RAST.CDS.1431_mRNA and bin79.fa_assembly.RAST.CDS.1431

58. Carbamoyl-phosphate:L-aspartate carbamoyltransferase, EC 2.1.3.2
   L-Aspartate + Carbamoylphosphate => Phosphate + H+ + N-Carbamoyl-L-aspartate  (cytosol)

59. (S)-Dihydroorotate amidohydrolase, EC 3.5.2.3
   N-Carbamoyl-L-aspartate + H+ => S-Dihydroorotate + H2O  (cytosol)

60. Fumarate dependent DHORD, EC 1.3.98.1
   Fumarate + S-Dihydroorotate => Succinate + Orotate  (cytosol)

61. Orotidine-5'-phosphate:diphosphate phospho-alpha-D-ribosyl-transferase, EC 2.4.2.10
   Orotate + PRPP => PPi + H+ + Orotidylic acid  (cytosol)

62. orotidine-5'-phosphate carboxy-lyase (UMP-forming), EC 4.1.1.23
   Orotidylic acid + H+ => CO2 + UMP  (cytosol)

Genes: bin79.fa_assembly.RAST.CDS.1235_mRNA, bin79.fa_assembly.RAST.CDS.1235, bin79.fa_assembly.RAST.CDS.696, bin79.fa_assembly.RAST.CDS.696_mRNA, bin79.fa_assembly.RAST.CDS.1208, bin79.fa_assembly.RAST.CDS.1208_mRNA, bin79.fa_assembly.RAST.CDS.1025_mRNA, bin79.fa_assembly.RAST.CDS.1025, bin79.fa_assembly.RAST.CDS.958, bin79.fa_assembly.RAST.CDS.977, bin79.fa_assembly.RAST.CDS.958_mRNA, bin79.fa_assembly.RAST.CDS.977_mRNA, bin79.fa_assembly.RAST.CDS.1441, bin79.fa_assembly.RAST.CDS.1406, bin79.fa_assembly.RAST.CDS.1406_mRNA, bin79.fa_assembly.RAST.CDS.1441_mRNA, bin79.fa_assembly.RAST.CDS.1602, bin79.fa_assembly.RAST.CDS.1602_mRNA, bin79.fa_assembly.RAST.CDS.63, bin79.fa_assembly.RAST.CDS.1395_mRNA, bin79.fa_assembly.RAST.CDS.1395, bin79.fa_assembly.RAST.CDS.798_mRNA, bin79.fa_assembly.RAST.CDS.798, bin79.fa_assembly.RAST.CDS.707_mRNA, bin79.fa_assembly.RAST.CDS.707, bin79.fa_assembly.RAST.CDS.987, bin79.fa_assembly.RAST.CDS.987_mRNA, bin79.fa_assembly.RAST.CDS.1111, bin79.fa_assembly.RAST.CDS.1111_mRNA, bin79.fa_assembly.RAST.CDS.1619_mRNA, bin79.fa_assembly.RAST.CDS.1619, bin79.fa_assembly.RAST.CDS.1431_mRNA, bin79.fa_assembly.RAST.CDS.1431, bin79.fa_assembly.RAST.CDS.1894_mRNA, bin79.fa_assembly.RAST.CDS.1894, bin79.fa_assembly.RAST.CDS.472, bin79.fa_assembly.RAST.CDS.1486_mRNA, bin79.fa_assembly.RAST.CDS.472_mRNA, bin79.fa_assembly.RAST.CDS.473, bin79.fa_assembly.RAST.CDS.1486, bin79.fa_assembly.RAST.CDS.473_mRNA, bin79.fa_assembly.RAST.CDS.1103, bin79.fa_assembly.RAST.CDS.1103_mRNA, bin79.fa_assembly.RAST.CDS.1200, bin79.fa_assembly.RAST.CDS.1673, bin79.fa_assembly.RAST.CDS.1116_mRNA, bin79.fa_assembly.RAST.CDS.1116, bin79.fa_assembly.RAST.CDS.663, bin79.fa_assembly.RAST.CDS.663_mRNA, bin79.fa_assembly.RAST.CDS.854, bin79.fa_assembly.RAST.CDS.854_mRNA, bin79.fa_assembly.RAST.CDS.715, bin79.fa_assembly.RAST.CDS.715_mRNA

Subsystem: Pyrimidine metabolism